Glycolysis / Gluconeogenesis in an organism or community that the file does not name
Subsystem of GCF_009874205.1 (pascalaldo/bigg_models_data), a genome-scale metabolic model of an organism or community that the file does not name. It holds 25 reactions and 39 genes.
The model file names no subsystems; reactions are grouped by the subsystem or pathway that their identifiers have in BiGG, VMH, KEGG or MetaCyc, so a group may be only a fragment of its pathway.

1. 6-phospho-beta-glucosidase, EC 3.2.1.86
   H2O + Salicin 6-phosphate <=> 2-(Hydroxymethyl)phenol + D-Glucose 6-phosphate  (cytosol)
   Genes: CLOINNGCF_009874205_13225

2. Glucose-6-phosphate phosphatase, EC 3.1.3.58, 3.1.3.9
   D-Glucose 6-phosphate + H2O => D-Glucose + Phosphate  (cytosol)
   Genes: CLOINNGCF_009874205_00715 or CLOINNGCF_009874205_10875 or CLOINNGCF_009874205_14915 or CLOINNGCF_009874205_17960

3. Aldose 1-epimerase (glucose)
   D-Glucose (glc__bD_c) <=> D-Glucose (glc__D_c)  (cytosol)
   Genes: CLOINNGCF_009874205_10445

4. GalMr_2
   Alpha D-glucose <=> D-Glucose  (cytosol)
   Genes: CLOINNGCF_009874205_03405

5. Hexokinase (D-glucose:ATP), EC 2.7.1.1, 2.7.1.2
   ATP + D-Glucose => ADP + D-Glucose 6-phosphate + H+  (cytosol)
   Genes: CLOINNGCF_009874205_10795 or CLOINNGCF_009874205_14980

6. Glucose-6-phosphate isomerase, EC 5.3.1.9
   D-Glucose 6-phosphate <=> D-Fructose 6-phosphate  (cytosol)
   Genes: CLOINNGCF_009874205_11380 or CLOINNGCF_009874205_12415

7. Glucose 6 phosphate isomerase, EC 5.3.1.9
   Beta D glucose 6 phosphate <=> D-Fructose 6-phosphate  (cytosol)
   Genes: CLOINNGCF_009874205_11380

8. Phosphofructokinase, EC 2.7.1.11
   ATP + D-Fructose 6-phosphate => ADP + D-Fructose 1,6-bisphosphate + H+  (cytosol)
   Genes: CLOINNGCF_009874205_15045 or CLOINNGCF_009874205_15130

9. Fructose-bisphosphate aldolase, EC 4.1.2.13
   D-Fructose 1,6-bisphosphate <=> Dihydroxyacetone phosphate + Glyceraldehyde 3-phosphate  (cytosol)
   Genes: CLOINNGCF_009874205_01210 or CLOINNGCF_009874205_01370 or CLOINNGCF_009874205_04030 or CLOINNGCF_009874205_06660 or CLOINNGCF_009874205_13095 or CLOINNGCF_009874205_18160 or CLOINNGCF_009874205_18325 or CLOINNGCF_009874205_21960

10. Triose-phosphate isomerase, EC 5.3.1.1
   Dihydroxyacetone phosphate <=> Glyceraldehyde 3-phosphate  (cytosol)
   Genes: CLOINNGCF_009874205_01580 or CLOINNGCF_009874205_01585

11. Glyceraldehyde-3-phosphate dehydrogenase, EC 1.2.1.12, 1.2.1.59
   Glyceraldehyde 3-phosphate + NAD+ + Phosphate <=> 3-Phospho-D-glyceroyl phosphate + H+ + NADH  (cytosol)
   Genes: CLOINNGCF_009874205_20540

12. Glyceraldehyde-3-phosphate dehydrogenase (NAD(P)+) (phosphorylating), EC 1.2.1.13, 1.2.1.59
   3-Phospho-D-glyceroyl phosphate + H+ + NADPH => Glyceraldehyde 3-phosphate + NADP+ + Phosphate  (cytosol)
   Genes: CLOINNGCF_009874205_20540

13. Phosphoglycerate kinase, EC 2.7.2.3
   3-Phospho-D-glycerate + ATP <=> 3-Phospho-D-glyceroyl phosphate + ADP  (cytosol)
   Genes: CLOINNGCF_009874205_01585

14. Fructose-bisphosphatase, EC 3.1.3.11
   D-Fructose 1,6-bisphosphate + H2O => D-Fructose 6-phosphate + Phosphate  (cytosol)
   Genes: CLOINNGCF_009874205_03430

15. Glucose-6-phosphateisomerase,glycosome
   Alpha-D-glucose 6 phosphate <=> D-Fructose 6-phosphate  (cytosol)
   Genes: CLOINNGCF_009874205_11380

16. Enolase, EC 4.2.1.11
   D-Glycerate 2-phosphate <=> H2O + Phosphoenolpyruvate  (cytosol)
   Genes: CLOINNGCF_009874205_20480

17. Pyruvate kinase, EC 2.7.1.40
   ADP + H+ + Phosphoenolpyruvate => ATP + Pyruvate  (cytosol)
   Genes: CLOINNGCF_009874205_05290 or CLOINNGCF_009874205_15040

18. L-lactate dehydrogenase, EC 1.1.1.27
   L-Lactate + NAD+ <=> H+ + NADH + Pyruvate  (cytosol)
   Genes: CLOINNGCF_009874205_21280

19. Pyruvate-ferredoxin oxidoreductase, EC 1.2.7.1, 1.2.7.11
   CoA + 2 Oxidized ferredoxin + Pyruvate => Acetyl-CoA + CO2 + 2 Reduced ferredoxin + H+  (cytosol)
   Genes: CLOINNGCF_009874205_03535

20. Glucose-1-phosphatase, EC 3.1.3.10
   D-Glucose 1-phosphate + H2O => D-Glucose + Phosphate  (cytosol)
   Genes: CLOINNGCF_009874205_03430 or CLOINNGCF_009874205_17960 or CLOINNGCF_009874205_18050

21. Glucose-1-phosphate adenylyltransferase, EC 2.7.7.27
   ATP + D-Glucose 1-phosphate + H+ => ADPglucose + Diphosphate  (cytosol)
   Genes: CLOINNGCF_009874205_06530 or CLOINNGCF_009874205_06535 or CLOINNGCF_009874205_19485 or (CLOINNGCF_009874205_06530 and CLOINNGCF_009874205_06535)

22. Glucokinase/hexokinase (glc-A)
   ATP + Alpha D-glucose => ADP + Alpha-D-glucose 6 phosphate + H+  (cytosol)
   Genes: CLOINNGCF_009874205_10795

23. Phosphoglycerate mutase, EC 5.4.2.1, 5.4.2.11, 5.4.2.12
   D-Glycerate 2-phosphate <=> 3-Phospho-D-glycerate  (cytosol)
   Genes: CLOINNGCF_009874205_03725 or CLOINNGCF_009874205_04240 or CLOINNGCF_009874205_10755 or CLOINNGCF_009874205_18275

24. 1,4-alpha-glucan branching enzyme (glycogen -> bglycogen), EC 2.4.1.18
   Glycogen C6H10O5 => Branching glycogen  (cytosol)
   Genes: CLOINNGCF_009874205_11970

25. Glycogen debranching enzyme (bglycogen -> glycogen), EC 2.4.1.18
   Branching glycogen => Glycogen C6H10O5  (cytosol)

Genes: CLOINNGCF_009874205_13225, CLOINNGCF_009874205_20480, CLOINNGCF_009874205_01210, CLOINNGCF_009874205_01370, CLOINNGCF_009874205_04030, CLOINNGCF_009874205_06660, CLOINNGCF_009874205_13095, CLOINNGCF_009874205_18160, CLOINNGCF_009874205_18325, CLOINNGCF_009874205_21960, CLOINNGCF_009874205_03430, CLOINNGCF_009874205_17960, CLOINNGCF_009874205_18050, CLOINNGCF_009874205_11380, CLOINNGCF_009874205_00715, CLOINNGCF_009874205_10875, CLOINNGCF_009874205_14915, CLOINNGCF_009874205_10445, CLOINNGCF_009874205_20540, CLOINNGCF_009874205_11970, CLOINNGCF_009874205_06530, CLOINNGCF_009874205_06535, CLOINNGCF_009874205_19485, CLOINNGCF_009874205_10795, CLOINNGCF_009874205_03405, CLOINNGCF_009874205_14980, CLOINNGCF_009874205_21280, CLOINNGCF_009874205_15045, CLOINNGCF_009874205_15130, CLOINNGCF_009874205_12415, CLOINNGCF_009874205_01585, CLOINNGCF_009874205_03725, CLOINNGCF_009874205_04240, CLOINNGCF_009874205_10755, CLOINNGCF_009874205_18275, CLOINNGCF_009874205_03535, CLOINNGCF_009874205_05290, CLOINNGCF_009874205_15040, CLOINNGCF_009874205_01580